Streptomycin biosynthesis in Beijerinckia indica subsp. indica ATCC 9039
Subsystem of KBase model GCF_000019845.1, a genome-scale metabolic model of Beijerinckia indica subsp. indica ATCC 9039. It holds 7 reactions and 9 genes.
The model file names no subsystems; reactions are grouped by the subsystem or pathway that their identifiers have in BiGG, VMH, KEGG or MetaCyc, so a group may be only a fragment of its pathway.

1. dTTP:alpha-D-glucose-1-phosphate thymidylyltransferase, EC 2.7.7.24
   Glucose-1-phosphate + TTP <-> PPi + dTDPglucose  (cytosol)
   Genes: BIND_RS01055

2. dTDPglucose 4,6-hydro-lyase, EC 4.2.1.46
   dTDPglucose -> H2O + dTDP-4-oxo-6-deoxy-D-glucose  (cytosol)
   Genes: BIND_RS17800

3. dTDP-4-dehydro-6-deoxy-D-glucose 3,5-epimerase, EC 5.1.3.13
   dTDP-4-oxo-6-deoxy-D-glucose <-> dTDP-4-oxo-L-rhamnose  (cytosol)
   Genes: BIND_RS17805

4. dTDP-6-deoxy-L-mannose:NADP+ 4-oxidoreductase, EC 1.1.1.133
   NADP + dTDP-rhamnose <-> NADPH + H+ + dTDP-4-oxo-L-rhamnose  (cytosol)
   Genes: BIND_RS17795

5. 1D-myo-Inositol 3-phosphate phosphohydrolase, EC 3.1.3.25
   H2O + Inositol 3-phosphate -> Phosphate + L-Inositol  (cytosol)
   Genes: BIND_RS16310

6. myo-Inositol:NAD+ 2-oxidoreductase, EC 1.1.1.18
   NAD + L-Inositol <-> NADH + H+ + 2-Inosose  (cytosol)
   Genes: BIND_RS14255 and BIND_RS14260

7. ATP:D-glucose 6-phosphotransferase, EC 2.7.1.1, 2.7.1.2
   ATP + D-Glucose <-> ADP + H+ + D-glucose-6-phosphate  (cytosol)
   Genes: BIND_RS14705 and BIND_RS16705